AGORA2 Salmonella enterica subsp enterica serovar Enteritidis str CDC 2010K 1559: Reactions with no subsystem
Organism: Salmonella enterica subsp enterica serovar Enteritidis str CDC 2010K 1559
31 reactions and 17 genes.

reaction | equation | compartment | EC | gene rule | PMID
ATP synthase (four protons for one ATP), periplasmatic | ADP [cytosol] + 4 H+ [periplasm] + phosphate [cytosol] → ATP [cytosol] + H2O [cytosol] + 3 H+ [cytosol] | several | - | - | -
cytochrome oxidase bd (ubiquinol-8: 2 protons), periplasmatic | 2 H+ [cytosol] + 0.5 O2 [cytosol] + Ubiquinol-8 [cytosol] → H2O [cytosol] + 2 H+ [periplasm] + Ubiquinone-8 [cytosol] | several | - | - | -
formate dehydrogenase (quinone-8: 2 protons), periplasmatic | Formate [cytosol] + 3 H+ [cytosol] + Ubiquinone-8 [cytosol] → CO2 [cytosol] + 2 H+ [periplasm] + Ubiquinol-8 [cytosol] | several | - | - | -
frdo | Reduced ferredoxin + NADP+ → Oxidized ferredoxin + H+ + NADPH | cytosol | 1.18.1.2 | SEEE1559_RS32385 | -
hydrogenase (ubiquinone-8: 2 protons), periplasmatic | Hydrogen [cytosol] + 2 H+ [cytosol] + Ubiquinone-8 [cytosol] → 2 H+ [periplasm] + Ubiquinol-8 [cytosol] | several | - | - | -
NADH dehydrogenase (ubiquinone-8 ) | H+ + NADH + Ubiquinone-8 → NAD+ + Ubiquinol-8 | cytosol | 1.6.5.3 | SEEE1559_RS34115 | -
NADH dehydrogenase (ubiquinone-8 & 3.5 protons), periplasmatic | 4.5 H+ [cytosol] + NADH [cytosol] + Ubiquinone-8 [cytosol] → 3.5 H+ [periplasm] + NAD+ [cytosol] + Ubiquinol-8 [cytosol] | several | - | - | -
Nitrate reductase (Ubiquinol-8), periplasmatic | 2 H+ [cytosol] + Nitrate [cytosol] + Ubiquinol-8 [cytosol] → H2O [cytosol] + 2 H+ [periplasm] + Nitrite [cytosol] + Ubiquinone-8 [cytosol] | several | - | - | -
nitrite Reductase (NADH) | 5 H+ + 3 NADH + Nitrite → 2 H2O + 3 NAD+ + Ammonium | cytosol | 1.7.1.15 | 886718.3.153_51.peg | -
Nitrite reductase (NADP) | 5 H+ + 3 NADPH + Nitrite → 2 H2O + 3 NADP+ + Ammonium | cytosol | 1.7.1.4 | 886718.3.153_51.peg | -
Cytochrome c nitrite reductase | 6 Ferricytochrome c + 2 H2O + Ammonium ⇌ 6 Ferrocytochrome C + 8 H+ + Nitrite | cytosol | 1.7.2.2 | SEEE1559_RS38840 | -
Respiratory nitrate reductase, periplasmic (Ubiquinol), periplasmatic | Nitrate [periplasm] + Ubiquinol-8 [cytosol] → H2O [periplasm] + Nitrite [periplasm] + Ubiquinone-8 [cytosol] | several | - | - | -
Ammonia-forming cytochrome c nitrite reductase, periplasmic (Menaquinol), periplasmatic | 2 H+ [periplasm] + 3 Menaquinol 8 [cytosol] + Nitrite [periplasm] → 2 H2O [periplasm] + 3 Menaquinone 8 [cytosol] + Ammonium [periplasm] | several | - | - | -
Hydrogenase (menaquinone8: 2 protons), periplasmatic | Hydrogen [cytosol] + 2 H+ [cytosol] + Menaquinone 8 [cytosol] → 2 H+ [periplasm] + Menaquinol 8 [cytosol] | several | - | - | -
Cytochrome oxidase, proton pump (Menaquinol), periplasmatic | 4 H+ [cytosol] + Menaquinol 8 [cytosol] + 0.5 O2 [cytosol] → H2O [cytosol] + 4 H+ [periplasm] + Menaquinone 8 [cytosol] | several | - | - | -
NADH dehydrogenase (menaquinone-8 & 0 protons) | H+ + Menaquinone 8 + NADH → Menaquinol 8 + NAD+ | cytosol | 1.6.5.3 | SEEE1559_RS34115 | -
cytochrome oxidase bd (menaquinol-8: 2 protons), periplasmatic | 2 H+ [cytosol] + Menaquinol 8 [cytosol] + 0.5 O2 [cytosol] → H2O [cytosol] + 2 H+ [periplasm] + Menaquinone 8 [cytosol] | several | - | - | -
bio1 | 0.0030965 10-Formyltetrahydrofolate + 0.0030965 2-Demethylmenaquinone 8 + 0.0030965 5-Methyltetrahydrofolate + 0.0030965 acyl carrier protein + 0.025011 Peptidoglycan polymer (n subunits) + 0.0030965 Adenosylcobalamin + 0.42793 L-alanine + 0.0030965 S-Adenosyl-L-methionine + 0.2467 L-arginine + 0.20083 L-asparagine + 0.20083 L-aspartate + 40.1102 ATP + 0.0030965 calcium(2+) + 0.0030965 Chloride + 0.010648 cardiolipin (tetraoctadecanoyl, n-C18:0) + 0.010648 cardiolipin (14-methyl-hexadecanoyl, anteiso-C17) + 0.010648 cardiolipin (15-methyl-hexadecanoyl, iso-C17) + 0.0030965 CoA + 0.0030965 Co2+ + 0.025011 core oligosaccharide lipid A + 0.084104 CTP + 0.0030965 Cu2+ + 0.076147 L-cysteine + 0.015348 dATP + 0.016693 dCTP + 0.016693 dGTP + DNA replication + 0.02504 dTDP-L-rhamnose + 0.015348 dTTP + 0.0030965 FAD + 0.0030965 Fe2+ + 0.0030965 Fe3+ + 0.21909 L-glutamine + 0.21909 L-glutamate + 0.50987 Glycine + 0.0030965 Reduced glutathione + 0.13541 GTP + 35.5403 H2O + 0.079264 L-histidine + 0.2418 L-isoleucine + 0.0030965 potassium + 0.02504 KDO(2)-lipid IV(A) with laurate + 0.37539 L-leucine + 0.28544 L-lysine + 0.1278 L-methionine + 0.0030965 magnesium + 0.0030965 Mn2+ + 0.0030965 Menaquinone 8 + 0.0030965 NAD+ + 0.0030965 NADP+ + 0.010648 phosphatidylethanolamine (dioctadecanoyl, n-C18:0) + 0.010648 Phosphatidylethanolamine (14-methyl-hexadecanoyl, anteiso-C17) + 0.010648 Phosphatidylethanolamine (15-methyl-hexadecanoyl, iso-C17) + 0.010648 Phosphatidylglycerol (dioctadecanoyl, n-C18:0) + 0.010648 Phosphatidylglycerol (14-methyl-hexadecanoyl, anteiso-C17) + 0.010648 Phosphatidylglycerol (15-methyl-hexadecanoyl, iso-C17) + 0.15452 L-phenylalanine + 0.0030965 Protoheme + 0.18435 L-proline + Protein biosynthesis + 0.0030965 Putrescine + 0.0030965 Pyridoxal 5-phosphate + 0.0030965 Ubiquinone-8 + 0.0030965 Riboflavin + RNA transcription + 0.17946 L-serine + 0.0030965 Siroheme + 0.0030965 sulfate + 0.0030965 Spermidine + 0.0030965 5,6,7,8-Tetrahydrofolate + 0.0030965 Thiamine diphosphate + 0.21107 L-threonine + 0.047202 L-tryptophan + 0.12068 L-tyrosine + 0.025011 Undecaprenyl diphosphate + 0.090832 UTP + 0.35223 L-valine + 0.0030965 Zinc → 0.025011 Peptidoglycan polymer (n-1 subunits) + 40 ADP + 0.0030965 apoprotein + Produced biomass + 0.0030965 Cobinamide + 0.0030965 5,6-Dimethylbenzimidazole + 40 H+ + 39.9969 phosphate + 0.4846 Diphosphate | cytosol | - | - | -
Dimethyl sulfoxide reductase (Menaquinol 8) | Dimethyl sulfoxide + Menaquinol 8 → Dimethyl sulfide + H2O + Menaquinone 8 | cytosol | 1.8.5.3 | (SEEE1559_RS37285 or SEEE1559_RS43015) and (SEEE1559_RS37275 or SEEE1559_RS43025 or SEEE1559_RS38685) and (SEEE1559_RS38690 or SEEE1559_RS37280) | -
Dimethyl sulfoxide reductase (Menaquinol), periplasmatic | Dimethyl sulfoxide [periplasm] + Menaquinol 8 [cytosol] → Dimethyl sulfide [periplasm] + H2O [periplasm] + Menaquinone 8 [cytosol] | several | - | - | -
Nitrate reductase (Menaquinol-8), periplasmatic | 2 H+ [cytosol] + Menaquinol 8 [cytosol] + Nitrate [cytosol] → H2O [cytosol] + 2 H+ [periplasm] + Menaquinone 8 [cytosol] + Nitrite [cytosol] | several | - | - | -
Respiratory nitrate reductase, periplasmic (Menaquinol), periplasmatic | Menaquinol 8 [cytosol] + Nitrate [periplasm] → H2O [periplasm] + Menaquinone 8 [cytosol] + Nitrite [periplasm] | several | - | - | -
Ammonia-forming cytochrome c nitrite reductase, periplasmic (Ubiquinol), periplasmatic | 2 H+ [periplasm] + Nitrite [periplasm] + 3 Ubiquinol-8 [cytosol] → 2 H2O [periplasm] + Ammonium [periplasm] + 3 Ubiquinone-8 [cytosol] | several | - | - | -
Trimethylamine N-oxide reductase (menaquinol 8) | H+ + Menaquinol 8 + Trimethylamine N-oxide → H2O + Menaquinone 8 + trimethylamine | cytosol | 1.6.6.9 | (SEEE1559_RS43015 or SEEE1559_RS37285) and (SEEE1559_RS37275 or SEEE1559_RS43025 or SEEE1559_RS38685) and (SEEE1559_RS38690 or SEEE1559_RS37280) | -
Trimethylamine N-oxide reductase menaquinol 8 (extracellular) irreversible, periplasmatic | H+ [periplasm] + Menaquinol 8 [cytosol] + Trimethylamine N-oxide [periplasm] → H2O [periplasm] + Menaquinone 8 [cytosol] + trimethylamine [periplasm] | several | - | - | -
Trimethylamine N-oxide reductase demethylmenaquinol 8 (extracellular), periplasmatic | 2-Demethylmenaquinol 8 [cytosol] + H+ [periplasm] + Trimethylamine N-oxide [periplasm] ⇌ 2-Demethylmenaquinone 8 [cytosol] + H2O [periplasm] + trimethylamine [periplasm] | several | - | - | -
Hydrogenase (Demethylmenaquinone-8: 2 protons) | 2-Demethylmenaquinone 8 + Hydrogen → 2-Demethylmenaquinol 8 | cytosol | 1.12.99.6 | (SEEE1559_RS40545 or SEEE1559_RS35680 or SEEE1559_RS31745) and (SEEE1559_RS31760 or SEEE1559_RS40550 or SEEE1559_RS35685) | -
Dimethyl sulfoxide reductase (Demethylmenaquinol 8) | 2-Demethylmenaquinol 8 + Dimethyl sulfoxide → 2-Demethylmenaquinone 8 + Dimethyl sulfide + H2O | cytosol | 1.8.5.3 | (SEEE1559_RS37275 or SEEE1559_RS43025 or SEEE1559_RS38685) and (SEEE1559_RS38690 or SEEE1559_RS37280) and (SEEE1559_RS43015 or SEEE1559_RS37285) | -
NADH dehydrogenase (demethylmenaquinone-8 & 0 protons) | 2-Demethylmenaquinone 8 + H+ + NADH → 2-Demethylmenaquinol 8 + NAD+ | cytosol | 1.6.5.3 | SEEE1559_RS34115 | -
Dimethyl sulfoxide reductase (2-demethylmenaquinone), periplasmatic | 2-Demethylmenaquinol 8 [cytosol] + Dimethyl sulfoxide [periplasm] → 2-Demethylmenaquinone 8 [cytosol] + Dimethyl sulfide [periplasm] + H2O [periplasm] | several | - | - | -
Trimethylamine N-oxide reductase (demethylmenaquinol 8) | 2-Demethylmenaquinol 8 + H+ + Trimethylamine N-oxide → 2-Demethylmenaquinone 8 + H2O + trimethylamine | cytosol | 1.6.6.9 | (SEEE1559_RS38690 or SEEE1559_RS37280) and (SEEE1559_RS37275 or SEEE1559_RS38685 or SEEE1559_RS43025) and (SEEE1559_RS43015 or SEEE1559_RS37285) | -

Genes: SEEE1559_RS37285, SEEE1559_RS43015, SEEE1559_RS37275, SEEE1559_RS43025, SEEE1559_RS38685, SEEE1559_RS38690, SEEE1559_RS37280, SEEE1559_RS32385, SEEE1559_RS40545, SEEE1559_RS35680, SEEE1559_RS31745, SEEE1559_RS31760, SEEE1559_RS40550, SEEE1559_RS35685, SEEE1559_RS34115, 886718.3.153_51.peg, SEEE1559_RS38840